Tyrosine metabolism - Verrucomicrobia bacterium IMCC26134
KEGG pathway vba00350
Organism: Verrucomicrobia bacterium IMCC26134 (Prokaryotes > Bacteria > Verrucomicrobiota > unclassified Verrucomicrobia)
Derived from the reference map by orthology, which does not show that the pathway is active here.
Class: Metabolism > Amino acid metabolism

## Reactions
- L-Tyrosine <=> 3-(4-Hydroxyphenyl)pyruvate. L-Tyrosine + 2-Oxoglutarate <=> 3-(4-Hydroxyphenyl)pyruvate + L-Glutamate (R00734, EC 2.6.1.1, 2.6.1.9). Catalysed by aspartate aminotransferase: IMCC26134_06615; histidinol-phosphate aminotransferase: IMCC26134_01265, IMCC26134_12975.
